Cysteine and methionine metabolism in Ligilactobacillus salivarius
Subsystem of Lactobacillus salivarius strain KLW009 (Tjmoutinho/Lactobacillus), a genome-scale metabolic model of Ligilactobacillus salivarius. It holds 12 reactions and 12 genes.
The model file names no subsystems; reactions are grouped by the subsystem or pathway that their identifiers have in BiGG, VMH, KEGG or MetaCyc, so a group may be only a fragment of its pathway.

- H2O + 5-Methylthioadenosine <=> Adenine + 5-Methylthio-D-ribose in the cytosol. Methylthioadenosine methylthioribohydrolase (EC 3.2.2.16, 3.2.2.9), encoded by 1624__SBML_DOTcSBML_DOT__peg_._1599 and 1624__SBML_DOTcSBML_DOT__peg_._1599.
- H2O + S-Adenosyl-homocysteine <=> Adenine + S-Ribosylhomocysteine in the cytosol. S-Adenosyl-L-homocysteine homocysteinylribohydrolase (EC 3.2.2.9), encoded by 1624__SBML_DOTcSBML_DOT__peg_._1599 and 1624__SBML_DOTcSBML_DOT__peg_._1599.
- H2S2O3 + O-Acetyl-L-homoserine + trdrd => Acetate + H+ + Sulfite + Homocysteine + trdox in the cytosol. O-acetyl-L-homoserine acetate-lyase (L-homocysteine forming), encoded by 1624__SBML_DOTcSBML_DOT__peg_._1635.
- S-Adenosyl-L-methionine + Homocysteine <=> S-Adenosyl-homocysteine + L-Methionine + H+ in the cytosol. S-Adenosyl-L-methionine:L-homocysteine S-methyltransferase (EC 2.1.1.10), encoded by 1624__SBML_DOTcSBML_DOT__peg_._1807.
- H2O + ATP + L-Methionine => Phosphate + PPi + S-Adenosyl-L-methionine + H+ in the cytosol. ATP:L-methionine S-adenosyltransferase (EC 2.5.1.6), encoded by 1624__SBML_DOTcSBML_DOT__peg_._761.
- L-Glutamate + 4-methylthio 2-oxobutyrate <=> 2-Oxoglutarate + L-Methionine in the cytosol. 2-keto-4-methylthiobutyrate transamination (EC 2.6.1.5, 2.6.1.57), encoded by 1624__SBML_DOTcSBML_DOT__peg_._432.
- NAD + 3-Mercaptolactate <=> NADH + H+ + Mercaptopyruvate in the cytosol. 3-Mercaptolactate:NAD+ oxidoreductase (EC 1.1.1.27), encoded by 1624__SBML_DOTcSBML_DOT__peg_._1269 or 1624__SBML_DOTcSBML_DOT__peg_._306 or 1624__SBML_DOTcSBML_DOT__peg_._639.
- Succinyl-CoA + L-Homoserine => CoA + O-Succinyl-L-homoserine in the cytosol. Succinyl-CoA:L-homoserine O-succinyltransferase (EC 2.3.1.46), encoded by 1624__SBML_DOTcSBML_DOT__peg_._1630 or 1624__SBML_DOTcSBML_DOT__peg_._1636.
- H2S + O-Succinyl-L-homoserine => Succinate + Homocysteine in the cytosol. O4-succinyl-L-homoserine:hydrogen sulfide S-(3-amino-3-carboxypropyl)transferase (EC 2.5.1.-, 2.5.1.48), encoded by 1624__SBML_DOTcSBML_DOT__peg_._1635.
- H2S + O-Acetyl-L-serine => Acetate + L-Cysteine in the cytosol. O3-acetyl-L-serine:hydrogen-sulfide 2-amino-2-carboxyethyltransferase (EC 2.5.1.47, 2.5.1.65), encoded by 1624__SBML_DOTcSBML_DOT__peg_._1631.
- H2O + L-Cysteine => NH3 + Pyruvate + H+ + H2S in the cytosol. L-Cysteine hydrogen-sulfide-lyase (deaminating; pyruvate-forming) (EC 4.1.99.1, 4.4.1.1, 4.4.1.28), encoded by 1624__SBML_DOTcSBML_DOT__peg_._21.
- H2S + O-Acetyl-L-homoserine => Acetate + Homocysteine in the cytosol. O-acetyl-L-homoserine:hydrogen sulfide S-(3-amino-3-carboxypropyl)transferase (EC 2.5.1.49, 4.2.99.10), encoded by 1624__SBML_DOTcSBML_DOT__peg_._1635.